One subsystem of Path2Models BMID000000142662, a genome-scale metabolic model of Corynebacterium pseudotuberculosis (strain I19): 22 reactions and 25 genes.
The model assigns no subsystems; reactions are grouped by the KEGG pathway of their KEGG reaction, so a group may be only a fragment of its pathway. Arrows are two-way because the pipeline did not curate directions.

reaction | equation | compartment | EC | gene rule | PMID
10-Formyltetrahydrofolate:L-methionyl-tRNA N-formyltransferase | (6S)-5,6,7,8-tetrahydrofolate + N-formylmethionyl-tRNA(fMet) ⇌ 10-formyltetrahydrofolate(2-) + Met-tRNA(Met) | intracellular | 2.1.2.9 | CpI19_1124 | -
L-Methionine:tRNAMet ligase (AMP-forming) | H(+) + diphosphate(3-) + AMP + Met-tRNA(Met) ⇌ ATP + L-methionine zwitterion + tRNA(Met) | intracellular | 6.1.1.10 | CpI19_0678 | -
L-Cysteine:tRNA(Cys) ligase (AMP-forming) | H(+) + ATP + L-cysteine zwitterion + tRNA(Cys) ⇌ diphosphate(3-) + AMP + L-cysteinyl-tRNA(Cys) | intracellular | 6.1.1.16 | CpI19_1766 | -
L-glutamate:tRNA(Glu) ligase (AMP-forming) | ATP + L-glutamate + tRNA(Glu) ⇌ diphosphate(3-) + AMP + L-glutamyl-tRNA(Glu) | intracellular | 6.1.1.17, 6.1.1.24 | CpI19_0138 or CpI19_0904 | -
Glu-tRNA(Gln):L-glutamine amido-ligase(ADP-forming) | H2O + ATP + L-glutamine zwitterion + L-glutamyl-tRNA(Glu) ⇌ 2 H(+) + ADP + L-glutamate + Gln-tRNA(Gln) + phosphate | intracellular | 6.3.5.7 | CpI19_0870 or CpI19_0871 or CpI19_0881 | -
Asp-tRNA(Asn):L-glutamine amido-ligase (ADP-forming) | H2O + ATP + L-glutamine zwitterion + L-aspartyl-tRNA(Asn) ⇌ 2 H(+) + ADP + L-glutamate + Asn-tRNA(Asn) + phosphate | intracellular | 6.3.5.6 | CpI19_0870 or CpI19_0871 or CpI19_0881 | -
L-Isoleucine:tRNA(Ile) ligase (AMP-forming) | H(+) + diphosphate(3-) + AMP + L-isoleucyl-tRNA(Ile) ⇌ L-isoleucine zwitterion + ATP + tRNA(Ile) | intracellular | 6.1.1.5 | CpI19_1387 | -
L-Histidine:tRNA(His) ligase (AMP-forming) | H(+) + diphosphate(3-) + AMP + L-histidyl-tRNA(His) ⇌ L-histidine zwitterion + ATP + tRNA(His) | intracellular | 6.1.1.21 | CpI19_1167 | -
L-Phenylalanine:tRNA(Ala) ligase (AMP-forming) | H(+) + diphosphate(3-) + AMP + L-phenylalanyl-tRNA(Phe) ⇌ ATP + tRNA(Phe) + L-phenylalanine | intracellular | 6.1.1.20 | CpI19_0949 or CpI19_0950 | -
L-Arginine:tRNA(Arg) ligase (AMP-forming) | 2 H(+) + diphosphate(3-) + AMP + Arg-tRNA(Arg) ⇌ ATP + L-argininium(1+) + tRNA(Arg) | intracellular | 6.1.1.19 | CpI19_0831 | -
glycine:tRNA(Gly) ligase (AMP-forming) | H(+) + diphosphate(3-) + AMP + glycyl-tRNA(Gly) ⇌ glycine + ATP + tRNA(Gly) | intracellular | 6.1.1.14 | CpI19_1522 | -
L-Aspartate:tRNA(Asp) ligase (AMP-forming) | ATP + L-aspartate(1-) + tRNA(Asp) ⇌ diphosphate(3-) + AMP + L-aspartyl-tRNA(Asn) | intracellular | 6.1.1.12, 6.1.1.23 | CpI19_1156 | -
L-Serine:tRNA(Ser) ligase (AMP-forming) | H(+) + diphosphate(3-) + AMP + L-seryl-tRNA(Ser) ⇌ ATP + L-serine + tRNA(Ser) | intracellular | 6.1.1.11 | CpI19_1989 | -
L-serine:tRNASec ligase (AMP-forming) | H(+) + ATP + L-serine + tRNA(Sec) ⇌ diphosphate(3-) + AMP + L-seryl-tRNA(Sec) | intracellular | 6.1.1.11 | CpI19_1989 | -
L-Valine:tRNAVal ligase (AMP-forming) | H(+) + diphosphate(3-) + AMP + L-valyl-tRNA(Val) ⇌ L-valine zwitterion + ATP + tRNA(Val) | intracellular | 6.1.1.9 | CpI19_1600 | -
L-Alanine:tRNA(Ala) ligase (AMP-forming) | H(+) + diphosphate(3-) + AMP + Ala-tRNA(Ala) ⇌ ATP + L-alanine zwitterion + tRNA(Ala) | intracellular | 6.1.1.7 | CpI19_1153 | -
L-Lysine:tRNALys ligase (AMP-forming) | H(+) + ATP + L-lysinium(1+) + MNXM95609 ⇌ diphosphate(3-) + AMP + L-lysyl-tRNA(Lys) | intracellular | 6.1.1.6 | CpI19_1787 or CpI19_1941 | -
L-Leucine:tRNA(Leu) ligase (AMP-forming) | H(+) + diphosphate(3-) + AMP + Leu-tRNA(Leu) ⇌ L-leucine zwitterion + ATP + tRNA(Leu) | intracellular | 6.1.1.4 | CpI19_2063 | -
L-Threonine:tRNA(Thr) ligase (AMP-forming) | H(+) + diphosphate(3-) + AMP + L-threonyl-tRNA(Thr) ⇌ L-threonine zwitterion + ATP + tRNA(Thr) | intracellular | 6.1.1.3 | CpI19_1192 | -
L-Tryptophan -tRNA(Trp) ligase (AMP-forming) | H(+) + diphosphate(3-) + AMP + L-tryptophyl-tRNA(Trp) ⇌ ATP + tRNA(Trp) + L-tryptophan zwitterion | intracellular | 6.1.1.2 | CpI19_0464 | -
L-Tyrosine:tRNA(Tyr) ligase (AMP-forming) | H(+) + diphosphate(3-) + AMP + L-tyrosyl-tRNA(Tyr) ⇌ ATP + L-tyrosine zwitterion + tRNA(Tyr) | intracellular | 6.1.1.1 | CpI19_0960 | -
L-proline:tRNA(Pro) ligase (AMP-forming) | H(+) + diphosphate(3-) + AMP + L-prolyl-tRNA(Pro) ⇌ L-proline + ATP + tRNA(Pro) | intracellular | 6.1.1.15 | CpI19_1288 | -

Genes: CpI19_1124, CpI19_0138, CpI19_0904, CpI19_1387, CpI19_1167, CpI19_0949, CpI19_0950, CpI19_0831, CpI19_1766, CpI19_1522, CpI19_1156, CpI19_1989, CpI19_0678, CpI19_1600, CpI19_1153, CpI19_1787, CpI19_1941, CpI19_2063, CpI19_1192, CpI19_0464, CpI19_0960, CpI19_1288, CpI19_0870, CpI19_0871, CpI19_0881

Subsystem: Aminoacyl-tRNA biosynthesis